Path2Models BMID000000142325: Ether lipid metabolism
Organism: Listeria monocytogenes serotype 4a (strain M7)
2 reactions and 1 gene.
The model assigns no subsystems; reactions are grouped by the KEGG pathway of their KEGG reaction, so a group may be only a fragment of its pathway. Arrows are two-way because the pipeline did not curate directions.

reaction | equation | compartment | EC | gene rule | PMID
Plasmenylethanolamine ethanolamine phosphohydrolase | H(+) + phosphoethanolamine + 1-O-(alk-1-enyl)-2-O-acylglycerol <=> 1-(alk-1-enyl)-2-acyl-sn-glycero-3-phosphoethanolamine + H2O | intracellular | 3.1.4.3 | LMM7_0226 | -
R07384 | H(+) + 1-(alk-1-enyl)-2-acyl-sn-glycero-3-phosphoethanolamine + CMP <=> 1-O-(alk-1-enyl)-2-O-acylglycerol + CDP-ethanolamine(1-) | intracellular | 2.7.8.1 | LMM7_0226 | -